Ubiquinone and other terpenoid-quinone biosynthesis in Streptococcus suis BM407
Subsystem of 568814.3 (emmamglass/PATHGENN), a genome-scale metabolic model of Streptococcus suis BM407. It holds 13 reactions and 10 genes.
The model file names no subsystems; reactions are grouped by the subsystem or pathway that their identifiers have in BiGG, VMH, KEGG or MetaCyc, so a group may be only a fragment of its pathway.
Gene identifiers with a prefix, such as ssf:SSUA7_0761, appear to be sequence matches in KEGG and can belong to other species.

1. Tyrosine Transaminase (rxn37937_c), EC 2.6.1.1, 2.6.1.5, 2.6.1.57
   2-Oxoglutarate + L-Tyrosine ⇌ L-Glutamate + p-hydroxyphenylpyruvate  (cytosol)
   Genes: ssf:SSUA7_0761 or mdv:C5Q96_00430 or cku:UL82_00420 or taa:NMY3_02534

2. rxn04673 (rxn04673_c), EC 2.5.1.-
   1-4-Dihydroxy-2-naphthoate + Phytyl diphosphate → Demethylphylloquinone + CO2 + PPi + 2 H+  (cytosol)
   Genes: ssf:SSUA7_1579

3. rxn04674 (rxn04674_c), EC 2.1.1.163
   S-Adenosyl-L-methionine + Demethylphylloquinone → Vitamin K1 + S-Adenosyl-homocysteine + H+  (cytosol)
   Genes: scw:TU94_03795 or psub:Pelsub_P1928

4. R08774 (rxn15783_c), EC 2.1.1.201
   2-Polyprenyl-6-methoxy-1,4-benzoquinone + S-Adenosyl-L-methionine ⇌ 2-Polyprenyl-3-methyl-6-methoxy-1,4-benzoquinone + S-Adenosyl-homocysteine + H+  (cytosol)
   Genes: scw:TU94_03795 or psub:Pelsub_P1928

5. S-Adenosyl-L-Methione:Demethylmenaquinone Methyltransferase (rxn06831_c), EC 2.1.1.163
   S-Adenosyl-L-methionine + 2dmmq7 ⇌ S-Adenosyl-homocysteine + H+ + mql7  (cytosol)
   Genes: scw:TU94_03795 or psub:Pelsub_P1928

6. S-adenosyl-L-methione:demethylmenaquinol methyltransferase (rxn16584_c), EC 2.1.1.163
   Demethylmenaquinol + S-Adenosyl-L-methionine ⇌ S-Adenosyl-homocysteine + H+ + Menaquinol  (cytosol)
   Genes: scw:TU94_03795 or psub:Pelsub_P1928

7. R05614 (rxn32357_c), EC 2.1.1.64
   2-Octaprenyl-3-methyl-5-hydroxy-6-methoxy-1,4-benzoquinone + S-Adenosyl-L-methionine ⇌ Ubiquinone-8 + S-Adenosyl-homocysteine + 3 H+  (cytosol)
   Genes: azo:azo2673

8. S-Adenosyl-L-Methionine:3-(All-Trans-Octaprenyl)Benzene-1,2-Diol 2-O-Methyltransferase (rxn03395_c), EC 2.1.1.222
   2-Octaprenyl-6-hydroxyphenol + S-Adenosyl-L-methionine ⇌ 2-Octaprenyl-6-methoxyphenol + S-Adenosyl-homocysteine + H+  (cytosol)
   Genes: azo:azo2673

9. S-Adenosyl-L-Methionine:3-Polyprenylcatechol 1-O-Methyltransferase; (rxn33220_c), EC 2.1.1.-, 2.1.1.222
   3-Polyprenylcatechol + S-Adenosyl-L-methionine ⇌ 2-Polyprenyl-6-methoxyphenol + S-Adenosyl-homocysteine + H+  (cytosol)
   Genes: azo:azo2673

10. R08781 (rxn15785_c), EC 2.1.1.114, 2.1.1.64
   2-Polyprenyl-3-methyl-5-hydroxy-6-methoxy-1,4-benzoquinone + S-Adenosyl-L-methionine ⇌ S-Adenosyl-homocysteine + Q  (cytosol)
   Genes: azo:azo2673

11. Nadh:Menaquinone Oxidoreductase (rxn11156_c), EC 1.6.5.2
   mql7 + NADH + H+ ⇌ Menaquinol + NAD  (cytosol)
   Genes: ssb:SSUBM407_1510 or pbv:AR543_02045

12. rxn03397_c, EC 2.1.1.201
   2-Octaprenyl-6-methoxy-1,4-benzoquinone + S-Adenosyl-L-methionine → 2-Octaprenyl-3-methyl-6-methoxy-1,4-benzoquinone + S-Adenosyl-homocysteine + H+  (cytosol)
   Genes: scw:TU94_03795 or psub:Pelsub_P1928

13. chorismate pyruvate-lyase (4-hydroxybenzoate-forming) (rxn00966_c), EC 4.1.3.40
   4-Hydroxybenzoate + Pyruvate → Chorismate  (cytosol)

Genes: ssf:SSUA7_0761, mdv:C5Q96_00430, cku:UL82_00420, taa:NMY3_02534, ssb:SSUBM407_1510, pbv:AR543_02045, ssf:SSUA7_1579, scw:TU94_03795, psub:Pelsub_P1928, azo:azo2673